Leucine Biosynthesis (SMP0403216)

Organism: Bartonella quintana str. Toulouse
Category: Metabolite Pathway / Metabolic
Propagated by homology from SMP0000831

Description
Leucine biosynthesis involves a five-step conversion process starting with the valine precursor 2-keto-isovalerate interacting with acetyl-CoA and water through a 2-isopropylmalate synthase resulting in Coenzyme A, hydrogen Ion and 2-isopropylmalic acid. The latter compound reacts with isopropylmalate isomerase which dehydrates the compound resulting in a Isopropylmaleate. This compound reacts with water through a isopropylmalate isomerase resulting in 3-isopropylmalate. This compound interacts with a NAD-driven D-malate / 3-isopropylmalate dehydrogenase results in 2-isopropyl-3-oxosuccinate. This compound interacts spontaneously with hydrogen resulting in the release of carbon dioxide and ketoleucine. Ketoleucine interacts in a reversible reaction with L-glutamic acid through a branched-chain amino-acid aminotransferase resulting in Oxoglutaric acid and L-leucine. L-leucine can then be exported outside the cytoplasm through a transporter: L-amino acid efflux transporter. In the final step, ketoleucine can be catalyzed to form L-leucine by branched-chain amino-acid aminotransferase (IlvE) and tyrosine aminotransferase (TryB). L-Glutamic acid can also be transformed into oxoglutaric acid by these two enzymes. Tyrosine aminotransferase can be suppressed by lecuine, and inhibited by 2-keto-isovarlerate and its end product, tyrosine. 2-ketoisocaproate can not be introduced if 2-keto-isovarlerate inhibit TyrB and IlvE is absent.